A KEGG organism pathway
Organism: Desulfuromonas sp. AOP6 (Prokaryotes > Bacteria > Thermodesulfobacteriota > Desulfuromonas)
The steps and any description are KEGG's general ones. This genome's genes are matched to them by orthology.

Reaction sequence 1
1. Acetyl-CoA <=> Acetyl phosphate. Acetyl-CoA + Orthophosphate <=> CoA + Acetyl phosphate (R00230, EC 2.3.1.8). Catalysed by phosphate acetyltransferase: pta (AOP6_0755).
2. Acetyl phosphate <=> Acetate. ATP + Acetate <=> ADP + Acetyl phosphate (R00315, EC 2.7.2.1). Catalysed by acetate kinase: ackA_1 (AOP6_0756), ackA_2 (AOP6_2423).

Further reactions
L-Cysteate => Taurine. L-Cysteate <=> Taurine + CO2 (R01682, EC 4.1.1.15). Catalysed by glutamate decarboxylase: AOP6_1469.
L-Alanine <=> Pyruvate. L-Alanine + NAD+ + H2O <=> Pyruvate + Ammonia + NADH + H+ (R00396, EC 1.4.1.1). Catalysed by alanine dehydrogenase: AOP6_0493.
3-Sulfino-L-alanine => Hypotaurine. 3-Sulfino-L-alanine <=> Hypotaurine + CO2 (R02466, EC 4.1.1.15). Catalysed by glutamate decarboxylase: AOP6_1469.

This pathway is Taurine and hypotaurine metabolism - Desulfuromonas sp. AOP6.
KEGG pathway dep00430
Class: Metabolism > Metabolism of other amino acids

Modules complete in this genome
Phosphate acetyltransferase-acetate kinase pathway, acetyl-CoA => acetate (M00579)
